Pyrimidine metabolism in Homo sapiens
Subsystem of Generic genome-scale metabolic model of Homo sapiens (QuantitativeBiology/ai-hackathon-humangem), a genome-scale metabolic model of Homo sapiens. It holds 76 reactions and 63 genes.

- dGTP + H2O => dGMP + H+ + PPi in the extracellular. 2-Deoxyguanosine 5-Triphosphate Pyrophosphohydrolase (EC 3.6.1.9), encoded by ITPA. PMID 15652174, 16752921, 17095758. Rhea 28365, 28362; KEGG R01855; MetaNetX MNXR145803.
- dTTP + H2O <=> dTDP + H+ + Pi in the extracellular. DTTP Nucleotidohydrolase (EC 3.6.1.39), encoded by ENTPD1 or ENTPD3 or ENTPD8. PMID 1320895, 6097526, 6297538. Rhea 19016, 19013; KEGG R02095; MetaNetX MNXR102048.
- dTDP + H2O <=> dTMP + H+ + Pi in the extracellular. DTDP Diphosphohydrolase (EC 3.6.1.5), encoded by ENTPD1 or ENTPD3 or ENTPD8. PMID 15652174, 16752921, 17095758. Rhea 64963, 64960; KEGG R02092; MetaNetX MNXR97807.
- 2-methyl-3-oxopropanoate + alanine <=> D-3-amino-isobutanoate + pyruvate in the mitochondria. (R)-3-Amino-2-methylpropanoate:pyruvate aminotransferase (EC 2.6.1.40), encoded by AGXT2. PMID 5773299. Rhea 18393; KEGG R02050; MetaNetX MNXR107287.
- H+ + NADPH + oxidized thioredoxin => NADP+ + thioredoxin in the cytosol. NADPH:oxidized-thioredoxin oxidoreductase (EC 1.8.1.9), encoded by TXNRD3 or TXNRD1. PMID 10462449, 11060283, 15110392. Rhea 20345; KEGG R02016.
- ADP + UDP <=> ATP + UMP in the cytosol. ATP:UMP phosphotransferase (EC 2.7.4.14, 2.7.4.4), encoded by CMPK1. PMID 10462544, 11912132, 132087, 7581800, 8867780. Rhea 24403, 24400; KEGG R00158; MetaNetX MNXR188974.
- H2O + UMP => Pi + uridine in the cytosol. uridine 5'-monophosphate phosphohydrolase (EC 3.1.3.5), encoded by NT5C2 or NT5C1A or NT5C3A or NT5C or NT5E or NT5C3B or NT5C1B or NT5M. Rhea 29360, 29359; KEGG R00963; MetaNetX MNXR188529.
- ITP + uridine => H+ + IDP + UMP in the cytosol. uridine/cytidine kinase (ITP) (EC 2.7.1.48), encoded by UCK1 or UCK2. MetaNetX MNXR189906.
- Pi + uridine <=> ribose-1-phosphate + uracil in the cytosol. uridine:phosphate alpha-D-ribosyltransferase (EC 2.4.2.3), encoded by UPP2 or UPP1. PMID 8339277. Rhea 24388; KEGG R01876; MetaNetX MNXR197316.
- PRPP + uracil => PPi + UMP in the cytosol. UMP:diphosphate phospho-alpha-D-ribosyltransferase (EC 2.4.2.9), encoded by UPRT. Rhea 13017; KEGG R00966; MetaNetX MNXR198519.
- 5,6-Dihydrouracil + NADP+ <=> H+ + NADPH + uracil in the cytosol. 5,6-Dihydrouracil:NADP+ oxidoreductase (EC 1.3.1.2), encoded by DPYD. PMID 15450176, 8429016. Rhea 18096, 18093; KEGG R00978; MetaNetX MNXR198955.
- H2O + pseudouridine-5-phosphate <=> ribose-5-phosphate + uracil in the cytosol. uracil hydro-lyase (adding D-ribose 5-phosphate (EC 4.2.1.70), encoded by RPUSD4. Rhea 18337; KEGG R01055; MetaNetX MNXR198505.
- ATP + uridine => ADP + H+ + UMP in the cytosol. ATP:uridine 5'-phosphotransferase (EC 2.7.1.48), encoded by UCK1 or UCK2 or UCKL1. PMID 11306702, 9923963. Rhea 16826, 16825; KEGG R00964; MetaNetX MNXR188986.
- dUTP + uridine => dUDP + H+ + UMP in the cytosol. uridine/cytidine kinase (dUTP) (EC 2.7.1.48), encoded by UCK1 or UCK2 or UCKL1. PMID 11306702, 11494055, 64250, 9923963. MetaNetX MNXR190954.
- ADP + dUTP <=> ATP + dUDP in the cytosol. ATP:dUDP phosphotransferase (EC 2.7.4.6), encoded by NME3 or NME4 or NME7 or NME6 or NME1 or NME2. PMID 132087. Rhea 28585, 28582; KEGG R02331; MetaNetX MNXR101938.
- ADP + CTP <=> ATP + CDP in the mitochondria. ATP:CDP phosphotransferase (EC 2.7.4.6), encoded by NME3 or NME4 or NME6 or NME1 or NME2. PMID 132087. Rhea 25240, 25237; KEGG R00570; MetaNetX MNXR188503.
- 2 ATP + glutamine + H2O + HCO3- => 2 ADP + carbamoyl-phosphate + glutamate + 2 H+ + Pi in the cytosol. HCO3-:L-glutamine amido-ligase (ADP-forming, carbamate-phosphorylating) (EC 6.3.5.5), encoded by CAD. PMID 2472341, 29209, 8089153. Rhea 18633; KEGG R00575; MetaNetX MNXR96485.
- H+ + N-carbamoyl-L-aspartate + Pi <=> aspartate + carbamoyl-phosphate in the cytosol. carbamoyl-phosphate:L-aspartate carbamoyltransferase (EC 2.1.3.2), encoded by CAD. PMID 13319326, 29209. Rhea 20013; KEGG R01397; MetaNetX MNXR192558.
- H2O + UDP => H+ + Pi + UMP in the endoplasmic reticulum. UDP phosphohydrolase (EC 3.6.1.5, 3.6.1.6), encoded by ENTPD2 or ENTPD1 or ENTPD3 or CANT1 or ENTPD5 or ENTPD8 or ENTPD4 or ENTPD6. PMID 10858452. Rhea 64877, 64876; KEGG R00155; MetaNetX MNXR188497.
- H2O + UDP => H+ + Pi + UMP in the extracellular. UDP phosphohydrolase (EC 3.6.1.5, 3.6.1.6), encoded by ENTPD2 or ENTPD1 or ENTPD3 or CANT1 or ENTPD5 or ENTPD8 or ENTPD4 or ENTPD6. PMID 10858452. Rhea 64877, 64876; KEGG R00155; MetaNetX MNXR188497.
- H2O + UDP-glucose => glucose-1-phosphate + 2 H+ + UMP in the cytosol. UDP-glucose glucophosphohydrolase (EC 3.6.1.8, 3.6.1.9, 3.6.1.45), encoded by NUDT14 or ENPP1. PMID 11579996, 11946484, 12429023, 12846830, 1315502, 2822037, 2848456, 3001038, 4403504, 7532398, 7860751, 8001561. KEGG R00287; MetaNetX MNXR152256.
- CMP + H2O => cytidine + Pi in the cytosol. cytidine-5'-monophosphate phosphohydrolase (EC 3.1.3.5), encoded by ACP3 or NT5C2 or NT5C1A or NT5C3A or NT5E or NT5C3B or NT5C1B. PMID 7479738. Rhea 29368, 29367; KEGG R00511; MetaNetX MNXR188531.
- cytidine + GTP => CMP + GDP + H+ in the cytosol. GTP:cytidine 5'-phosphotransferase (EC 2.7.1.-), no gene assigned. Rhea 28163, 28162; KEGG R00517; MetaNetX MNXR190862.
- cytidine + H2O => NH3 + uridine in the cytosol. Cytidine aminohydrolase (EC 3.5.4.5), encoded by AICDA or CDA or APOBEC4. PMID 17066440, 17560270, 17640070, 17672864, 18306229. Rhea 16069; KEGG R01878; MetaNetX MNXR190856.
- cytidine + dUTP => CMP + dUDP + H+ in the cytosol. uridine/cytidine kinase (cytidine) (EC 2.7.1.48), encoded by UCK2 or UCKL1. PMID 11306702, 9923963. MetaNetX MNXR190952.
- CMP + H2O => cytidine + Pi in the extracellular. cytidine-5'-monophosphate phosphohydrolase (EC 3.1.3.5), encoded by ACP3 or NT5C2 or NT5C1A or NT5C3A or NT5E or NT5C3B or RBAK or NT5C1B. PMID 7479738. Rhea 29368, 29367; KEGG R00511; MetaNetX MNXR188531.
- CTP + H2O => CDP + H+ + Pi in the extracellular. CTP phosphohydrolase (EC 3.6.1.5), encoded by ENTPD1 or ENTPD3 or ENTPD8. PMID 15652174, 16752921, 17095758. Rhea 29388, 29387; KEGG R00569; MetaNetX MNXR188539.
- CDP + H2O => CMP + H+ + Pi in the extracellular. CDP phosphohydrolase (EC 3.6.1.5), encoded by ENTPD1 or ENTPD3 or ENTPD8. PMID 15652174, 16752921, 17095758. Rhea 64881, 64880; KEGG R00514; MetaNetX MNXR190800.
- H+ + PEP + UDP => pyruvate + UTP in the cytosol. UTP:pyruvate 2-O-phosphotransferase (EC 2.7.1.40), encoded by PKM or PKLR. PMID 1009117, 7154942. Rhea 56950, 56948; KEGG R00659; MetaNetX MNXR188728.
- dTDP + H+ + PEP <=> dTTP + pyruvate in the cytosol. pyruvate kinase (dTDP) (EC 2.7.1.40), encoded by PKM or PKLR. PMID 8967971, 10585400. MetaNetX MNXR162425.
- ADP + dTTP <=> ATP + dTDP in the cytosol. ATP:dTDP phosphotransferase (EC 2.7.4.6), encoded by NME3 or NME4 or NME7 or NME6 or NME1 or NME2. PMID 132087. Rhea 27685, 27682; KEGG R02093; MetaNetX MNXR101937.
- ADP + dTDP <=> ATP + dTMP in the cytosol. ATP:dTMP phosphotransferase (EC 2.7.4.12, 2.7.4.9), encoded by DTYMK. PMID 8845311. Rhea 13520, 13517; KEGG R02094; MetaNetX MNXR97804.
- dTMP + H2O => Pi + thymidine in the cytosol. thymidylate 5'-phosphohydrolase (EC 3.1.3.5, 3.1.3.35), encoded by ACP3 or NT5C2 or NT5C1A or NT5C3A or NT5C or NT5E or NT5C3B or RBAK or NT5C1B or NT5M. PMID 14235544, 15262124, 15990964. Rhea 11081, 11080; KEGG R01569; MetaNetX MNXR102035.
- 2-deoxy-D-ribose-1-phosphate + thymine <=> Pi + thymidine in the cytosol. thymidine:phosphate deoxy-alpha-D-ribosyltransferase (EC 2.4.2.1, 2.4.2.4), encoded by TYMP. PMID 15262124, 15990964. Rhea 16040, 16037; KEGG R01570; MetaNetX MNXR197782.
- dADP + dTTP <=> dATP + dTDP in the cytosol. nucleoside-diphosphate kinase (dADP) (EC 2.7.4.6), encoded by NME3 or NME4 or NME7 or NME6 or NME1 or NME2. PMID 3026468. MetaNetX MNXR103447.
- ADP + UTP <=> ATP + UDP in the cytosol. ATP:UDP phosphotransferase (EC 2.7.4.6), encoded by NME3 or NME4 or NME6 or NME1 or NME2. PMID 132087. Rhea 25101, 25098; KEGG R00156; MetaNetX MNXR188501.
- ATP + NH3 + UTP => ADP + CTP + H+ + Pi in the cytosol. UTP:ammonia ligase (ADP-forming) (EC 6.3.4.2), encoded by CTPS2 or CTPS1. PMID 10064135, 7695960, 8365402, 932036. Rhea 16597; KEGG R00571; MetaNetX MNXR190281.
- ADP + CTP <=> ATP + CDP in the cytosol. ATP:CDP phosphotransferase (EC 2.7.4.6), encoded by NME3 or NME4 or NME6 or NME1 or NME2. PMID 132087. Rhea 25240, 25237; KEGG R00570; MetaNetX MNXR188503.
- ATP + glutamine + H2O + UTP => ADP + CTP + glutamate + 2 H+ + Pi in the cytosol. UTP:L-glutamine amido-ligase (ADP-forming) (EC 6.3.4.2), encoded by CTPS2 or CTPS1. PMID 16820675, 932036. Rhea 26426; KEGG R00573; MetaNetX MNXR190850.
- H2O + UTP => H+ + PPi + UMP in the extracellular. uridine triphosphate pyrophosphohydrolase (EC 3.6.1.9), no gene assigned. PMID 15652174, 16752921, 17095758. Rhea 29396, 29395; KEGG R00662; MetaNetX MNXR188547.
- 5,6-Dihydrouracil + H2O => 3-ureidopropionate + H+ in the cytosol. 5,6-Dihydrouracil amidohydrolase (EC 3.5.2.2), encoded by DPYS. PMID 2827580. Rhea 16121; KEGG R02269; MetaNetX MNXR97432.
- H+ + NADH + thymine => dihydrothymine + NAD+ in the cytosol. 5,6-dihydrothymine:NAD+ oxidoreductase (EC 1.3.1.2), encoded by DPYD. PMID 1260500, 8615641. Rhea 28791; KEGG R01414; MetaNetX MNXR195608.
- dihydrothymine + H2O => 3-ureidoisobutyrate + H+ in the cytosol. (R)-5,6-dihydrothymine amidohydrolase (EC 3.5.2.2), encoded by DPYS. PMID 17065093. KEGG R03055; MetaNetX MNXR198934.
- 3-ureidoisobutyrate + H+ + H2O => CO2 + D-3-amino-isobutanoate + NH3 in the cytosol. (R)-3-ureidoisobutyrate amidohydrolase (EC 3.5.1.6), encoded by UPB1. PMID 10542323, 3678231, 11508704, 5773299. KEGG R04666; MetaNetX MNXR109033.
- H+ + NADH + thymine => dihydrothymine + NAD+ in the mitochondria. 5,6-dihydrothymine:NAD+ oxidoreductase (EC 1.3.1.2), encoded by DPYD. PMID 1260500, 8615641. Rhea 28791; KEGG R01414; MetaNetX MNXR195608.
- H+ + NADPH + thymine => dihydrothymine + NADP+ in the cytosol. 5,6-Dihydrothymine:NADP+ oxidoreductase (EC 1.3.1.2), encoded by DPYD. PMID 15450176. Rhea 58284; KEGG R01415; MetaNetX MNXR198958.
- (S)-dihydroorotate + FMN <=> orotate + FMNH2 in the cytosol. (S)-dihydroorotate:NAD+ oxidoreductase (EC 1.3.5.2, 1.3.1.14), encoded by DHODH. PMID 184741, 199900, 216313, 2540819, 3733756, 6186531, 7196415, 8925840, 9179295. Rhea 13513; KEGG R01869; MetaNetX MNXR97423, MNXR97424.
- orotate + PRPP => orotidine-5-phosphate + PPi in the cytosol. Orotidine-5'-phosphate:diphosphate phospho-alpha-D-ribosyl-transferase (EC 2.4.2.10), encoded by UMPS. PMID 6338005. Rhea 10380; KEGG R01870; MetaNetX MNXR188600.
- H+ + orotidine-5-phosphate => CO2 + UMP in the cytosol. orotidine-5'-phosphate carboxy-lyase (UMP-forming) (EC 4.1.1.23), encoded by UMPS. PMID 856170, 8631878, 9042911. Rhea 11596; KEGG R00965; MetaNetX MNXR188594.
- (S)-dihydroorotate + H2O <=> H+ + N-carbamoyl-L-aspartate in the cytosol. (S)-dihydroorotate amidohydrolase (EC 3.5.2.3), encoded by CAD. PMID 2903106, 4831620. Rhea 24299, 24296; KEGG R01993; MetaNetX MNXR97428.
- ADP + dCTP <=> ATP + dCDP in the cytosol. ATP:dCDP phosphotransferase (EC 2.7.4.6), encoded by NME3 or NME4 or NME7 or NME6 or NME1 or NME2. PMID 11768308, 2546816, 2832402. Rhea 27681, 27678; KEGG R02326; MetaNetX MNXR101939.
- ADP + dCDP <=> ATP + dCMP in the cytosol. ATP:dCMP phosphotransferase (EC 2.7.4.14), encoded by CMPK1. PMID 10462544, 11912132. Rhea 25097, 25094; KEGG R01665; MetaNetX MNXR97053.
- dCMP + H2O => deoxycytidine + Pi in the cytosol. 2'-deoxycytidine 5'-monophosphate phosphohydrolase (EC 3.1.3.5), encoded by ACP3 or NT5C2 or NT5C1A or NT5C3A or NT5C or NT5E or NT5C3B or RBAK or NT5C1B. PMID 11690631, 17405878, 6284244, 7999131. Rhea 29363; KEGG R01664; MetaNetX MNXR102033.
- ATP + deoxycytidine => ADP + dCMP + H+ in the cytosol. ATP:deoxycitidine 5'-phosphotransferase (EC 2.7.1.74), encoded by DCK. PMID 12036920, 1657002, 213049, 8399394, 9342341, 9593124. Rhea 46040; KEGG R01666; MetaNetX MNXR95433.
- deoxycytidine + H2O => deoxyuridine + NH3 in the cytosol. deoxycytidine aminohydrolase (EC 3.5.4.5), encoded by AICDA or CDA. Rhea 13433; KEGG R02485; MetaNetX MNXR97207.
- deoxyuridine + dGTP => dGDP + dUMP + H+ in the cytosol. thymidine kinase (deoxyuridine) (EC 2.7.1.21), no gene assigned. PMID 11812127. MetaNetX MNXR103518.
- dUMP + H2O => deoxyuridine + Pi in the cytosol. 2'-deoxyuridine 5'-monophosphate phosphohydrolase (EC 3.1.3.-), encoded by NT5C or NT5M. Rhea 29355; KEGG R02102; MetaNetX MNXR102028.
- 5,10-methylene-THF + dUMP => dihydrofolate + dTMP in the cytosol. 5,10-Methylenetetrahydrofolate:dUMP C-methyltransferase (EC 2.1.1.45), encoded by TYMS. PMID 15375535, 15992031, 34155, 3567221, 8621617. Rhea 12107, 12104; KEGG R02101; MetaNetX MNXR188916.
- dCTP + H2O => dUTP + NH3 in the cytosol. dCTP aminohydrolase (EC 3.5.4.13), no gene assigned. Rhea 22680; KEGG R02325; MetaNetX MNXR155694.
- dUTP + H2O => dUMP + H+ + PPi in the cytosol. DUTP Diphosphatase, no gene assigned. Rhea 10249, 10248; KEGG R02100; MetaNetX MNXR97822.
- ATP + dUDP => ADP + dUTP in the mitochondria. ATP:dUDP phosphotransferase (EC 2.7.4.6), encoded by NME3 or NME4 or NME7 or NME6 or NME1 or NME2. PMID 132087. Rhea 28583, 28582; KEGG R02331; MetaNetX MNXR101938.
- dUTP + H2O => dUMP + H+ + PPi in the mitochondria. dUTP nucleotidohydrolase (EC 3.6.1.23, 3.6.1.9), encoded by DUT. PMID 8631816. Rhea 10249, 10248; KEGG R02100; MetaNetX MNXR97822.
- dUTP + H2O + oxidized thioredoxin <=> thioredoxin + UTP in the mitochondria. 2'-deoxyuridine 5'-triphosphate:oxydized-thioredoxin 2'-oxidoreductase (EC 1.17.4.1), encoded by (RRM2B and TXN2 and RRM1 and RRM2) or (RRM2B and TXN and RRM1 and RRM2). PMID 6997299, 8483833. KEGG R02023.
- dADP + H2O + mitooxidized thioredoxin => ADP + mitothioredoxin in the mitochondria. 2'-deoxyadenosine 5'-diphosphate:oxidized-thioredoxin 2'-oxidoreductase (EC 1.17.4.1), encoded by (RRM2B and TXN2 and RRM1 and RRM2) or (RRM2B and TXN and RRM1 and RRM2). PMID 5553404, 5671058. Rhea 28034; KEGG R02017.
- H+ + mitooxidized thioredoxin + NADPH => mitothioredoxin + NADP+ in the mitochondria. NADPH:oxidized-thioredoxin oxidoreductase (EC 1.8.1.9), encoded by TXNRD2 or TXNRD3 or TXNRD1. PMID 5553404, 5671058. Rhea 20345; KEGG R02016.
- dADP + dTTP <=> dATP + dTDP in the mitochondria. nucleoside-diphosphate kinase (dADP) (EC 2.7.4.6), encoded by NME3 or NME4 or NME7 or NME6 or NME1 or NME2. PMID 3026468. MetaNetX MNXR103447.
- dADP + dTDP <=> dATP + dTMP in the mitochondria. deoxythymidylate kinase (dADP) (EC 2.7.4.9), encoded by DTYMK. PMID 8024690. Rhea 82683; MetaNetX MNXR103446.
- dTMP + H2O => Pi + thymidine in the mitochondria. thymidylate 5'-phosphohydrolase (EC 3.1.3.5, 3.1.3.35), encoded by ACP3 or NT5C3A or NT5C or NT5E or NT5C1B or NT5M. PMID 14235544, 15262124, 15990964. Rhea 11081, 11080; KEGG R01569; MetaNetX MNXR102035.
- ATP + dTMP => ADP + dTDP in the mitochondria. DTMP Kinase in Mitochondria (EC 2.7.4.9), encoded by DTYMK. PMID 17403938. Rhea 13518, 13517; KEGG R02094; MetaNetX MNXR97804.
- dADP + dTTP <=> dATP + dTDP in the nucleus. nucleoside-diphosphate kinase (dADP) (EC 2.7.4.6), encoded by NME3 or NME4 or NME7 or NME6 or NME1 or NME2. PMID 3026468. MetaNetX MNXR103447.
- dADP + dTDP <=> dATP + dTMP in the nucleus. deoxythymidylate kinase (dADP) (EC 2.7.4.9), encoded by DTYMK. PMID 8024690. Rhea 82683; MetaNetX MNXR103446.
- thioredoxin + UTP => dUTP + H2O + oxidized thioredoxin in the nucleus. 2'-deoxyuridine 5'-triphosphate:oxydized-thioredoxin 2'-oxidoreductase (EC 1.17.4.1), encoded by (RRM2B and TXN2 and RRM1 and RRM2) or (RRM2B and TXN and RRM1 and RRM2). PMID 6997299, 8483833. KEGG R02023.
- deoxyuridine + dGTP => dGDP + dUMP + H+ in the mitochondria. thymidine kinase (deoxyuridine) (EC 2.7.1.21), encoded by TK2. PMID 11812127. MetaNetX MNXR103518.
- dGDP + H2O + mitooxidized thioredoxin => GDP + mitothioredoxin in the mitochondria. 2'-deoxyguanosine 5'-diphosphate:oxidized-thioredoxin 2'-oxidoreductase (EC 1.17.4.1), encoded by (RRM2B and TXN2 and RRM1 and RRM2) or (RRM2B and TXN and RRM1 and RRM2). PMID 5553404, 5671058. Rhea 28030; KEGG R02019.
- 2-deoxy-D-ribose-1-phosphate + H2O => deoxyribose + Pi in the cytosol. 2-deoxy-D-ribose-1-phosphate hydrolysis, no gene assigned. MetaNetX MNXR94795.
- cytosine + H2O => NH3 + uracil in the cytosol. Cytosine aminohydrolase, no gene assigned. Rhea 20605; KEGG R00974; MetaNetX MNXR198310.